Transport in an organism or community that the file does not name
Subsystem of B_uniformis_HM_715 (behzadk/ParaGEM), a genome-scale metabolic model of an organism or community that the file does not name. It holds 68 reactions and 45 genes.
The model file names no subsystems; reactions are grouped by the subsystem or pathway that their identifiers have in BiGG, VMH, KEGG or MetaCyc, so a group may be only a fragment of its pathway.

1. 2 Phosphoglycolate transport inout via proton symport
   H+ [extracellular space] + 2-Phosphoglycolate [extracellular space] ⇌ 2-Phosphoglycolate [cytosol] + H+ [cytosol]

2. 3  AMP transport inout via proton symport
   3'-AMP [extracellular space] + H+ [extracellular space] ⇌ H+ [cytosol] + 3'-AMP [cytosol]

3. 3  CMP transport in via proton symport
   3'-cmp [extracellular space] + H+ [extracellular space] ⇌ H+ [cytosol] + 3'-cmp [cytosol]

4. Guanosine 3  phsophate transport inout via proton symport
   3'-GMP [extracellular space] + H+ [extracellular space] ⇌ H+ [cytosol] + 3'-GMP [cytosol]

5. 3  UMP transport in via proton symport
   3'-UMP [extracellular space] + H+ [extracellular space] ⇌ H+ [cytosol] + 3'-UMP [cytosol]

6. Adenosine transport in via proton symport
   Adenosine [extracellular space] + H+ [extracellular space] → Adenosine [cytosol] + H+ [cytosol]
   Genes: EIY81291_1

7. L-arabinose transport via proton symport
   L-Arabinose [extracellular space] + H+ [extracellular space] ⇌ L-Arabinose [cytosol] + H+ [cytosol]
   Genes: EIY74775_1 or EIY77476_1

8. L asparagine reversible transport via proton symport
   L-Asparagine [extracellular space] + H+ [extracellular space] ⇌ L-Asparagine [cytosol] + H+ [cytosol]
   Genes: EIY75913_1

9. L aspartate reversible transport via proton symport
   L-Aspartate [extracellular space] + H+ [extracellular space] ⇌ L-Aspartate [cytosol] + H+ [cytosol]
   Genes: EIY75913_1

10. Cadmium transport out via ABC system, EC 3.6.3.46
   ATP [cytosol] + Cadmium [cytosol] + H2O [cytosol] → ADP [cytosol] + H+ [cytosol] + Phosphate [cytosol] + Cadmium [extracellular space]
   Genes: EIY81227_1

11. Choline sulfate transport in via ABC system
   ATP [cytosol] + H2O [cytosol] + Choline sulfate [extracellular space] → ADP [cytosol] + H+ [cytosol] + Phosphate [cytosol] + Choline sulfate [cytosol]

12. Citrate transport in via Ni complex
   Citrate [extracellular space] + H+ [extracellular space] + Nickel [extracellular space] → Citrate [cytosol] + H+ [cytosol] + Nickel [cytosol]

13. Copper export via ATPase, EC 3.6.3.4
   ATP [cytosol] + Cu2+ [cytosol] + H2O [cytosol] → ADP [cytosol] + H+ [cytosol] + Phosphate [cytosol] + Cu2+ [extracellular space]
   Genes: EIY75411_1

14. Cys Gly transport in via symport
   Cys-Gly [extracellular space] + H+ [extracellular space] → Cys-Gly [cytosol] + H+ [cytosol]

15. L cystine transport via ABC system
   ATP [cytosol] + H2O [cytosol] + L-Cystathionine [extracellular space] → ADP [cytosol] + L-Cystathionine [cytosol] + H+ [cytosol] + Phosphate [cytosol]

16. Cytidine transport in via proton symport
   Cytidine [extracellular space] + H+ [extracellular space] → Cytidine [cytosol] + H+ [cytosol]
   Genes: EIY81291_1

17. D-alanine transport via proton symport
   D-Alanine [extracellular space] + H+ [extracellular space] ⇌ D-Alanine [cytosol] + H+ [cytosol]
   Genes: EIY73804_1 or EIY80178_1

18. Dodecanoate transport via proton symport
   Dodecanoate (n-C12:0) [periplasm] + H+ [periplasm] → Dodecanoate (n-C12:0) [cytosol] + H+ [cytosol]

19. D-serine transport via proton symport
   H+ [extracellular space] + D-Serine [extracellular space] ⇌ H+ [cytosol] + D-Serine [cytosol]
   Genes: EIY80178_1

20. Iron (II) transport via ABC system
   ATP [cytosol] + H2O [cytosol] + Fe2+ [extracellular space] → ADP [cytosol] + Fe2+ [cytosol] + H+ [cytosol] + Phosphate [cytosol]
   Genes: EIY74766_1 or EIY79248_1 or EIY81820_1

21. Iron  III  dicitrate transport via ABC system
   ATP [cytosol] + H2O [cytosol] + 2 Citrate [extracellular space] + Fe3+ [extracellular space] → ADP [cytosol] + 2 Citrate [cytosol] + Fe3+ [cytosol] + H+ [cytosol] + Phosphate [cytosol]
   Genes: EIY75589_1

22. D galactose transport in via proton symport
   D-Galactose [extracellular space] + H+ [extracellular space] → D-Galactose [cytosol] + H+ [cytosol]
   Genes: EIY72268_1 or EIY74775_1

23. Galactitol transport via PEP:Pyr PTS
   Phosphoenolpyruvate [cytosol] + Galactitol [extracellular space] → Galactitol 1-phosphate [cytosol] + Pyruvate [cytosol]

24. D-galacturonate transport via proton symport, reversible
   D-Galacturonate [extracellular space] + H+ [extracellular space] ⇌ D-Galacturonate [cytosol] + H+ [cytosol]
   Genes: EIY74668_1

25. D-glucuronate transport via proton symport, reversible
   D-Glucuronate [extracellular space] + H+ [extracellular space] ⇌ D-Glucuronate [cytosol] + H+ [cytosol]
   Genes: EIY74668_1

26. Glucan transport via ATP transporter
   ATP [cytosol] + H2O [cytosol] + Beta-1,3/1,4-glucan (Barley, n=6, Glc beta1->3,4 Glc) [extracellular space] → ADP [cytosol] + H+ [cytosol] + Phosphate [cytosol] + Beta-1,3/1,4-glucan (Barley, n=6, Glc beta1->3,4 Glc) [cytosol]

27. Glucan transport via ATP transporter
   ATP [cytosol] + H2O [cytosol] + Beta-1,3/1,4-glucan (Barley, n=4, Glc beta1->3,4 Glc) [extracellular space] → ADP [cytosol] + H+ [cytosol] + Phosphate [cytosol] + Beta-1,3/1,4-glucan (Barley, n=4, Glc beta1->3,4 Glc) [cytosol]

28. L glutamate transport via proton symport  reversible
   L-Glutamate [extracellular space] + H+ [extracellular space] ⇌ L-Glutamate [cytosol] + H+ [cytosol]
   Genes: EIY72347_1

29. Glycerol 3 phosphate transport in via proton symport
   Glycerol 3-phosphate [extracellular space] + H+ [extracellular space] → Glycerol 3-phosphate [cytosol] + H+ [cytosol]
   Genes: EIY81175_1

30. Glycerol-3-phosphate : phosphate antiporter
   Phosphate [cytosol] + Glycerol 3-phosphate [extracellular space] → Glycerol 3-phosphate [cytosol] + Phosphate [extracellular space]
   Genes: EIY81175_1

31. Glycogen transport in
   Glycogen [extracellular space] → Glycogen [cytosol]

32. Hexadecanoate transport via proton symport
   H+ [periplasm] + Hexadecanoate (n-C16:0) [periplasm] → H+ [cytosol] + Hexadecanoate (n-C16:0) [cytosol]
   Genes: EIY79210_1

33. Heme transport via ABC system, EC 3.6.3.41
   ATP [cytosol] + H2O [cytosol] + Protoheme [extracellular space] → ADP [cytosol] + H+ [cytosol] + Protoheme [cytosol] + Phosphate [cytosol]

34. L-histidine transport via ABC system, EC 3.6.3.21
   ATP [cytosol] + H2O [cytosol] + L-Histidine [extracellular space] → ADP [cytosol] + H+ [cytosol] + L-Histidine [cytosol] + Phosphate [cytosol]

35. Inosine transport in via proton symport
   H+ [extracellular space] + Inosine [extracellular space] → H+ [cytosol] + Inosine [cytosol]
   Genes: EIY81291_1

36. Inositol transport in via proton symport
   H+ [extracellular space] + Myo-Inositol [extracellular space] ⇌ H+ [cytosol] + Myo-Inositol [cytosol]

37. Potassium ABC transporter, EC 3.6.3.12
   ATP [cytosol] + H2O [cytosol] + Potassium [extracellular space] → ADP [cytosol] + H+ [cytosol] + Potassium [cytosol] + Phosphate [cytosol]
   Genes: EIY75876_1 and EIY75877_1 and EIY75878_1

38. Laminoribiose transport via ABC-transporter
   ATP [cytosol] + H2O [cytosol] + Laminaribiose [extracellular space] → ADP [cytosol] + H+ [cytosol] + Phosphate [cytosol] + Laminaribiose [cytosol]

39. Malate HNa lactate antiporter
   L-Lactate [cytosol] + Sodium [cytosol] + 2 H+ [extracellular space] + L-Malate [extracellular space] → 2 H+ [cytosol] + L-Malate [cytosol] + L-Lactate [extracellular space] + Sodium [extracellular space]
   Genes: EIY73847_1

40. L malate reversible transport via proton symport
   H+ [extracellular space] + L-Malate [extracellular space] ⇌ H+ [cytosol] + L-Malate [cytosol]
   Genes: EIY75913_1

41. Malate transport via diffusion (periplasm to cytosol)
   H+ [periplasm] + L-Malate [periplasm] ⇌ H+ [cytosol] + L-Malate [cytosol]

42. MALTHPabc
   ATP [cytosol] + H2O [cytosol] + Maltoheptaose [extracellular space] → ADP [cytosol] + H+ [cytosol] + Maltoheptaose [cytosol] + Phosphate [cytosol]

43. Maltohexaose transport via ABC system
   ATP [cytosol] + H2O [cytosol] + Maltohexaose [extracellular space] → ADP [cytosol] + H+ [cytosol] + Maltohexaose [cytosol] + Phosphate [cytosol]

44. Mannotetraose transport via ABC transporter
   ATP [cytosol] + H2O [cytosol] + Mannotetraose [extracellular space] → ADP [cytosol] + H+ [cytosol] + Phosphate [cytosol] + Mannotetraose [cytosol]

45. Magnesium transport via ABC system, EC 3.6.3.2
   ATP [cytosol] + H2O [cytosol] + Magnesium [extracellular space] → ADP [cytosol] + H+ [cytosol] + Magnesium [cytosol] + Phosphate [cytosol]
   Genes: EIY76780_1

46. Magnesium transport in/out via permease (no H+)
   Magnesium [extracellular space] → Magnesium [cytosol]
   Genes: EIY75259_1

47. Manganese transport via ABC system, EC 3.6.3.35
   ATP [cytosol] + H2O [cytosol] + Mn2+ [extracellular space] → ADP [cytosol] + H+ [cytosol] + Mn2+ [cytosol] + Phosphate [cytosol]
   Genes: EIY75210_1 and EIY77364_1 and EIY77365_1

48. Manganese transport in via proton symport
   H+ [extracellular space] + Mn2+ [extracellular space] → H+ [cytosol] + Mn2+ [cytosol]
   Genes: EIY72456_1

49. Ammonia ireversible transport (periplasm)
   H+ [periplasm] + Ammonium [periplasm] → H+ [cytosol] + Ammonium [cytosol]
   Genes: EIY70378_1

50. Nitrate transport in via nitrite antiport
   Nitrite [cytosol] + Nitrate [extracellular space] → Nitrate [cytosol] + Nitrite [extracellular space]

51. O-antigen unit (O5) translocase
   H+ [periplasm] + Undecaprenyl diphosphate galactose-rhamnose-mannose-abequose-acetyl [cytosol] → H+ [cytosol] + Undecaprenyl diphosphate galactose-rhamnose-mannose-abequose-acetyl [periplasm]

52. O-antigen unit (O5) translocase
   Undecaprenyl diphosphate galactose-rhamnose-mannose-abequose-acetyl [periplasm] → Undecaprenyl diphosphate galactose-rhamnose-mannose-abequose-acetyl [extracellular space]

53. Octadecanoate transport via proton symport
   H+ [periplasm] + Octadecanoate (n-C18:0) [periplasm] → H+ [cytosol] + Octadecanoate (n-C18:0) [cytosol]

54. Phosphate transport via ABC system, EC 3.6.3.27
   ATP [cytosol] + H2O [cytosol] + Phosphate [extracellular space] → ADP [cytosol] + H+ [cytosol] + 2 Phosphate [cytosol]
   Genes: EIY81711_1 or (EIY81711_1 and EIY81712_1 and EIY81713_1 and EIY81714_1)

55. Phosphate transport in/out via three Na+ symporter
   3 Sodium [extracellular space] + Phosphate [extracellular space] → 3 Sodium [cytosol] + Phosphate [cytosol]
   Genes: EIY76750_1

56. Raffinose transport in via proton symport
   H+ [extracellular space] + Raffinose [extracellular space] → H+ [cytosol] + Raffinose [cytosol]

57. Ferredoxin:NAD oxidoreductase ( 2 protons traslocation)
   3 H+ [cytosol] + Nicotinamide adenine dinucleotide [cytosol] + Ferredoxin (reduced form 4:2) [cytosol] → Nicotinamide adenine dinucleotide - reduced [cytosol] + 2 H+ [extracellular space] + Ferredoxin (oxidized form 4:2) [cytosol]
   Genes: EIY71516_1 and EIY71517_1 and EIY71518_1 and EIY71519_1 and EIY71520_1 and EIY71521_1

58. Sulfate transport in via proton symport
   H+ [extracellular space] + Sulfate [extracellular space] → H+ [cytosol] + Sulfate [cytosol]
   Genes: EIY78063_1

59. Spermidine transport via ABC system, EC 3.6.3.31
   ATP [cytosol] + H2O [cytosol] + Spermidine [extracellular space] → ADP [cytosol] + H+ [cytosol] + Phosphate [cytosol] + Spermidine [cytosol]
   Genes: EIY72366_1 and EIY72367_1 and EIY72368_1 and EIY72369_1

60. Thymidine transport in via proton symport
   H+ [extracellular space] + Thymidine [extracellular space] → H+ [cytosol] + Thymidine [cytosol]
   Genes: EIY81291_1

61. Thymine transport inout via proton symport
   H+ [extracellular space] + Thymine [extracellular space] ⇌ H+ [cytosol] + Thymine [cytosol]

62. Urate permease
   H+ [extracellular space] + Urate [extracellular space] ⇌ H+ [cytosol] + Urate [cytosol]

63. Xylotriose ABC transport
   ATP [cytosol] + H2O [cytosol] + Xylotriose [extracellular space] → ADP [cytosol] + H+ [cytosol] + Phosphate [cytosol] + Xylotriose [cytosol]

64. Oligo-xylan ABC transport
   ATP [cytosol] + H2O [cytosol] + Xylan (4 backbone units, 1 glcur side chain) [extracellular space] → ADP [cytosol] + H+ [cytosol] + Phosphate [cytosol] + Xylan (4 backbone units, 1 glcur side chain) [cytosol]

65. Xylobiose ABC transport
   ATP [cytosol] + H2O [cytosol] + Xylobiose [extracellular space] → ADP [cytosol] + H+ [cytosol] + Phosphate [cytosol] + Xylobiose [cytosol]

66. D-xylose transport in via proton symport
   H+ [extracellular space] + D-Xylose [extracellular space] → H+ [cytosol] + D-Xylose [cytosol]
   Genes: EIY71356_1 or EIY74775_1

67. Zinc transport via ABC system, EC 3.6.3.5
   ATP [cytosol] + H2O [cytosol] + Zinc [extracellular space] → ADP [cytosol] + H+ [cytosol] + Phosphate [cytosol] + Zinc [cytosol]
   Genes: EIY75210_1 and EIY77364_1 and EIY77365_1

68. Iron (III) transport via ABC system, EC 3.6.3.30
   ATP [cytosol] + H2O [cytosol] + Fe3+ [extracellular space] → ADP [cytosol] + Fe3+ [cytosol] + H+ [cytosol] + Phosphate [cytosol]

Genes: EIY81291_1, EIY74775_1, EIY77476_1, EIY75913_1, EIY81227_1, EIY75411_1, EIY73804_1, EIY80178_1, EIY74766_1, EIY79248_1, EIY81820_1, EIY75589_1, EIY72268_1, EIY74668_1, EIY72347_1, EIY81175_1, EIY79210_1, EIY75876_1, EIY75877_1, EIY75878_1, EIY73847_1, EIY76780_1, EIY75259_1, EIY75210_1, EIY77364_1, EIY77365_1, EIY72456_1, EIY70378_1, EIY81711_1, EIY81712_1, EIY81713_1, EIY81714_1, EIY76750_1, EIY71516_1, EIY71517_1, EIY71518_1, EIY71519_1, EIY71520_1, EIY71521_1, EIY78063_1, EIY72366_1, EIY72367_1, EIY72368_1, EIY72369_1, EIY71356_1